Gut microbiome atlas model msp_0713: Pyruvate metabolism
Organism: [Clostridium] citroniae (metagenomic species pangenome msp_0713)
8 reactions.
The model file names no subsystems; reactions are grouped by the subsystem or pathway that their identifiers have in BiGG, VMH, KEGG or MetaCyc, so a group may be only a fragment of its pathway.

1. ATP:pyruvate,orthophosphate phosphotransferase, EC 2.7.9.1
   PPi + AMP + Phosphoenolpyruvate => ATP + Phosphate + Pyruvate + H+  (cytosol)

2. Acetyl-CoA:formate C-acetyltransferase, EC 2.3.1.54
   CoA + Pyruvate => Acetyl-CoA + Formate  (cytosol)

3. Acetyl-CoA:propanoate CoA-transferase, EC 2.8.3.1
   Acetyl-CoA + Propionate <=> Acetate + Propionyl-CoA  (cytosol)

4. (S)-Malate:NADP+ oxidoreductase(oxaloacetate-decarboxylating), EC 1.1.1.38, 1.1.1.39, 1.1.1.40, 4.1.1.3
   NAD + L-Malate <=> NADH + CO2 + Pyruvate  (cytosol)

5. (S)-Malate:NADP+ oxidoreductase(oxaloacetate-decarboxylating), EC 1.1.1.38, 1.1.1.39, 1.1.1.40, 4.1.1.3
   NADP + L-Malate <=> NADPH + CO2 + Pyruvate  (cytosol)

6. Oxaloacetate carboxy-lyase, EC 4.1.1.3
   Oxaloacetate + H+ => CO2 + Pyruvate  (cytosol)

7. S-(2-Hydroxyacyl)glutathione hydrolase, EC 3.1.2.6
   H2O + (R)-S-Lactoylglutathione => GSH + H+ + D-Lactate  (cytosol)

8. NTP:pyruvate O2-phosphotransferase, EC 2.7.1.40
   Phosphoenolpyruvate + NDP => Pyruvate + NTP  (cytosol)